Xenobiotics metabolism in Escherichia coli O104 H4 str 11 4632 C2
Subsystem of AGORA2 Escherichia coli O104 H4 str 11 4632 C2, a genome-scale metabolic model of Escherichia coli O104 H4 str 11 4632 C2, version 2.01. It holds 34 reactions and 43 genes.

- 2-Aryl-2-methylmalonate + H+ ⇌ 2-Arylpropionate + CO2 in the cytosol. 2-Aryl-2-methylmalonate carboxy-lyase, encoded by WP_001283505.1 or EULG_RS03685.
- Aldophosphamide + H+ + NADH ⇌ Alcophosphamide + NAD+ in the cytosol. alcophosphamide:NAD+ oxidoreductase, encoded by EULG_RS15545 or EULG_RS21710 or EULG_RS09085 or WP_000737352.1 or EULG_RS10360 or EULG_RS28275 or EULG_RS17885 or WP_001386983.1 or WP_000061766.1 or EULG_RS19995.
- H2O + NAD+ + o-Formylbenzoic acid ⇌ 2 H+ + NADH + Phthalate in the cytosol. 2-carboxybenzaldehyde dehydrogenase, encoded by EULG_RS22630 or WP_001289162.1 or WP_000799956.1.
- Cyclohexylamine + H2O + O2 → Cyclohexanone + Hydrogen peroxide + Ammonium in the cytosol. Cyclohexylamine:oxygen oxidoreductase (deaminating), encoded by EULG_RS02715 or WP_001094498.1.
- (1-Hydroxycyclohexan-1-yl)acetyl-CoA ⇌ Acetyl-CoA + Cyclohexanone + H+ in the cytosol. (1-Hydroxycyclohexan-1-yl)acetyl-CoA cyclohexanone-lyase, encoded by WP_001013499.1 or EULG_RS15415.
- cis-3-Chloro-2-propene-1-ol + NAD+ ⇌ cis-3-Chloroallyl aldehyde + H+ + NADH in the cytosol. cis-3-Chloro-2-propene-1-ol:NAD+ oxidoreductase, encoded by EULG_RS28275 or EULG_RS10360 or WP_000737352.1 or EULG_RS19995 or WP_000061766.1 or WP_001386983.1 or EULG_RS17885 or EULG_RS21710 or EULG_RS15545 or EULG_RS09085.
- 3,4-Dichloroaniline + Malonyl-CoA ⇌ N-(3,4-Dichlorophenyl)-malonamate + CoA in the cytosol. Malonyl-CoA:3,4-dichloroaniline N-malonyltransferase, encoded by EULG_RS09160 or WP_000187905.1.
- Dichloromethane + H2O ⇌ 2 Hydrochloric Acid + formaldehyde in the cytosol. Dichloromethane chloride-lyase (chloride-hydrolysing), encoded by WP_000281680.1 or EULG_RS24435 or EULG_RS20365.
- formaldehyde + Mycothiol + NAD+ ⇌ H+ + NADH + S-Formylmycothiol in the cytosol. formaldehyde:NAD+ oxidoreductase (mycothiol-formylating), encoded by WP_000799956.1 or EULG_RS22630 or WP_001289162.1.
- 5,6-Dihydro-5-fluorouracil + H2O ⇌ alpha-Fluoro-beta-ureidopropionic acid + H+ in the cytosol. 5,6-dihydro-5-fluorouracil amidohydrolase, encoded by EULG_RS00365 or EULG_RS00390 or EULG_RS18470.
- 5-Deoxy-5-fluorocytidine + H2O + H+ ⇌ 5-Deoxy-5-fluorouridine + Ammonium in the cytosol. 5-deoxy-5-fluorocytidine aminohydrolase, encoded by EULG_RS14580.
- H2O + N-Formimino-L-aspartate ⇌ N-Formyl-L-aspartate + Ammonium in the cytosol. N-Formimino-L-aspartate iminohydrolase, encoded by EULG_RS14645.
- 5-Fluorodeoxyuridine + ATP ⇌ 5-Fluorodeoxyuridine monophosphate + ADP in the cytosol. ATP:5-fluorodeoxyuridine 5-phosphotransferase, encoded by WP_001173673.1.
- 5-Fluorouridine + ATP ⇌ 5-Fluorouridine monophosphate + ADP in the cytosol. ATP:5-fluorouridine 5-phosphotransferase, encoded by WP_000808376.1 or EULG_RS01685.
- 5-Fluorouracil + H+ + 5-Phospho-alpha-D-ribose 1-diphosphate ⇌ 5-Fluorouridine monophosphate + Diphosphate in the cytosol. 5-fluorouridine monophosphate:diphosphate phospho-alpha-D-ribosyl-transferase, encoded by EULG_RS04105 or WP_000334218.1.
- ATP + Guanidinoethyl methyl phosphate ⇌ ADP + H+ + N-Phosphoguanidinoethyl methyl phosphate in the cytosol. ATP:guanidinoethyyl-methyl-phosphate phosphotransferase, encoded by EULG_RS03085 or WP_000529576.1.
- 4-Hydroxybenzoylformate + H+ ⇌ 4-Hydroxybenzaldehyde (iJN746) + CO2 in the cytosol. 4-Hydroxybenzoylformate carboxy-lyase, encoded by EULG_RS06990.
- Chloral Hydrate + H+ + NADH → Trichloroethanol + H2O + NAD+ in the cytosol. Trichloroethanol:NAD+ Oxidoreductase (EC 1.1.1.1), encoded by EULG_RS21710 or EULG_RS15545 or EULG_RS09085 or EULG_RS28275 or EULG_RS10360 or WP_000737352.1 or WP_000061766.1 or EULG_RS19995 or WP_001386983.1 or EULG_RS17885.
- 2-Hydroxy-4-hydroxymethyl-benzaldehyde + H2O + NAD+ ⇌ 4-Hydroxymethylsalicylate + 2 H+ + NADH in the cytosol. 4-Hydroxymethylsalicylaldehyde: NAD+ Oxidoreductase, encoded by WP_001289162.1 or EULG_RS22630 or WP_000799956.1.
- 1-Hydroxy-2-naphthaldehyde + H2O + NAD+ ⇌ 1-Hydroxy-2-naphthoate + 2 H+ + NADH in the cytosol. 1-Hydroxy-2-naphthaldehyde: NAD+ Oxidoreductase, encoded by WP_000799956.1 or WP_001289162.1 or EULG_RS22630.
- 6-Oxo-2-hydroxycyclohexane-1-carboxyl-CoA + H2O ⇌ 3-Hydroxypimelyl-CoA + H+ in the cytosol. 2-hydroxy-6-oxocyclohexane-1-carbonyl-CoA hydrolase (decyclizing), encoded by EULG_RS15400 or EULG_RS04825.
- 4-Hydroxy-5-phenyltetrahydro-1,3-oxazin-2-one + NAD+ ⇌ 5-Phenyl-1,3-oxazinane-2,4-dione + H+ + NADH in the cytosol. 4-hydroxy-5-phenyltetrahydro-1,3-oxazin-2-one:NAD+ oxidoreductase, encoded by WP_000737352.1 or EULG_RS10360 or EULG_RS28275 or EULG_RS17885 or WP_001386983.1 or WP_000061766.1 or EULG_RS19995 or EULG_RS15545 or EULG_RS21710 or EULG_RS09085.
- 3-Isopropylbut-3-enoyl-CoA + H2O ⇌ 3-Isopropylbut-3-enoic acid + CoA + 2 H+ in the cytosol. 3-Isopropylbut-3-enoyl-CoA thioesterase, encoded by EULG_RS04825 or EULG_RS15400.
- 2-Oxocyclohexane-1-carbonyl-CoA + H2O ⇌ 2 H+ + Pimeloyl-CoA in the cytosol. 2-Ketocyclohexane-1-carboxyl-CoA Hydrolase, encoded by EULG_RS04825 or EULG_RS15400.
- ATP + Deoxy-5-methylcytidylate ⇌ 5-Methyldeoxycytidine diphosphate + ADP in the cytosol. ATP:5-methyldeoxycytidine-5-phosphate phosphotransferase, encoded by WP_000224573.1.
- H2O + 2-Hydroxy-3-methylbenzaldehyde + NAD+ ⇌ 3-Methylsalicylate + 2 H+ + NADH in the cytosol. 3-Methylsalicylaldehyde: NAD+ Oxidoreductase, encoded by WP_001289162.1 or EULG_RS22630 or WP_000799956.1.
- 1-Naphthaldehyde + H2O + NAD+ ⇌ alpha-Naphthoic acid + 2 H+ + NADH in the cytosol. 1-Naphthaldehyde: NAD+ Oxidoreductase, encoded by WP_001289162.1 or EULG_RS22630 or WP_000799956.1.
- 2-Naphthaldehyde + H2O + NAD+ ⇌ beta-Naphthoic acid + 2 H+ + NADH in the cytosol. 2-Naphthaldehyde: NAD+ Oxidoreductase, encoded by WP_000799956.1 or WP_001289162.1 or EULG_RS22630.
- H2O + Penicillin ⇌ H+ + Penicilloic acid in the cytosol. Penicillin hydrolase, encoded by EULG_RS18470 or EULG_RS00390 or EULG_RS00365.
- H2O + Penicillin G → Benzylpenicilloic acid + H+ in the cytosol. Penicillin G Hydrolase, encoded by EULG_RS00390 or EULG_RS18470 or EULG_RS00365.
- 2-Phenyl-1,3-propanediol monocarbamate + NAD+ ⇌ 3-Carbamoyl-2-phenylpropionaldehyde + H+ + NADH in the cytosol. 2-phenyl-1,3-propanediol monocarbamate:NAD+ oxidoreductase, encoded by WP_000737352.1 or EULG_RS10360 or EULG_RS28275 or EULG_RS17885 or WP_001386983.1 or EULG_RS19995 or WP_000061766.1 or EULG_RS15545 or EULG_RS21710 or EULG_RS09085.
- NAD+ + trans-3-Chloro-2-propene-1-ol ⇌ H+ + NADH + trans-3-Chloroallyl aldehyde in the cytosol. trans-3-Chloro-2-propene-1-ol:NAD+ oxidoreductase, encoded by EULG_RS15545 or EULG_RS21710 or EULG_RS09085 or WP_000737352.1 or EULG_RS10360 or EULG_RS28275 or EULG_RS17885 or WP_001386983.1 or WP_000061766.1 or EULG_RS19995.
- 6-Thioinosine 5-monophosphate + H2O + NAD+ ⇌ 6-Thioxanthine 5-monophosphate + H+ + NADH in the cytosol. 6-thioinosine 5-monophosphate:NAD+ oxidoreductase, encoded by WP_001299507.1.
- ATP + Viomycin ⇌ ADP + H+ + O-Phosphoviomycin in the cytosol. ATP:viomycin O-phosphotransferase, encoded by EULG_RS19160 or WP_000002907.1.